A KEGG organism pathway
Organism: Burkholderia sp. PAMC 26561 (Prokaryotes > Bacteria > Betaproteobacteria > Burkholderia)
Genes are placed on KEGG's reference pathway by orthology. The organism may not use every step.

Reaction sequence 1
(1) Oxaloacetate => Phosphoenolpyruvate. GTP + Oxaloacetate <=> GDP + Phosphoenolpyruvate + CO2 (R00431, EC 4.1.1.32). Catalysed by phosphoenolpyruvate carboxykinase (GTP): AXG89_06000. Alternatively: ITP + Oxaloacetate <=> IDP + Phosphoenolpyruvate + CO2 (R00726, EC 4.1.1.32). Catalysed by phosphoenolpyruvate carboxykinase (GTP): AXG89_06000.
(2) Phosphoenolpyruvate <=> 2-Phospho-D-glycerate. 2-Phospho-D-glycerate <=> Phosphoenolpyruvate + H2O (R00658, EC 4.2.1.11). Catalysed by enolase 1/2/3: eno (AXG89_11465).
(3) 2-Phospho-D-glycerate <=> 3-Phospho-D-glycerate (R01518, EC 5.4.2.11). Catalysed by 2,3-bisphosphoglycerate-dependent phosphoglycerate mutase: gpmA (AXG89_07075); 2,3-bisphosphoglycerate-dependent phosphoglycerate mutase: AXG89_08075.
(4) 3-Phospho-D-glycerate <=> 3-Phospho-D-glyceroyl phosphate. ATP + 3-Phospho-D-glycerate <=> ADP + 3-Phospho-D-glyceroyl phosphate (R01512, EC 2.7.2.3). Catalysed by phosphoglycerate kinase: AXG89_08960.
(5) 3-Phospho-D-glyceroyl phosphate <=> D-Glyceraldehyde 3-phosphate. D-Glyceraldehyde 3-phosphate + Orthophosphate + NAD+ <=> 3-Phospho-D-glyceroyl phosphate + NADH + H+ (R01061, EC 1.2.1.12). Catalysed by glyceraldehyde 3-phosphate dehydrogenase (phosphorylating): gapA (AXG89_08470).
(6) D-Glyceraldehyde 3-phosphate <=> Glycerone phosphate (R01015, EC 5.3.1.1). Catalysed by triosephosphate isomerase (TIM): AXG89_00310.
(7) Glycerone phosphate + D-Glyceraldehyde 3-phosphate <=> D-Fructose 1,6-bisphosphate. D-Fructose 1,6-bisphosphate <=> Glycerone phosphate + D-Glyceraldehyde 3-phosphate (R01068, EC 4.1.2.13). Catalysed by fructose-bisphosphate aldolase, class I: AXG89_34985; fructose-bisphosphate aldolase, class II: AXG89_08970.
(8) D-Fructose 1,6-bisphosphate => D-Fructose 6-phosphate. D-Fructose 1,6-bisphosphate + H2O <=> D-Fructose 6-phosphate + Orthophosphate (R00762, EC 3.1.3.11). Catalysed by fructose-1,6-bisphosphatase I: AXG89_10125.

Reaction sequence 2
(1) Pyruvate + Thiamin diphosphate => 2-(alpha-Hydroxyethyl)thiamine diphosphate. Pyruvate + Thiamin diphosphate <=> 2-(alpha-Hydroxyethyl)thiamine diphosphate + CO2 (R00014, EC 1.2.4.1). Catalysed by pyruvate dehydrogenase E1 component: aceE (AXG89_11300), AXG89_14685.
(2) 2-(alpha-Hydroxyethyl)thiamine diphosphate + Enzyme N6-(lipoyl)lysine <=> [Dihydrolipoyllysine-residue acetyltransferase] S-acetyldihydrolipoyllysine + Thiamin diphosphate (R03270, EC 1.2.4.1). Catalysed by pyruvate dehydrogenase E1 component: aceE, AXG89_14685.
(3) [Dihydrolipoyllysine-residue acetyltransferase] S-acetyldihydrolipoyllysine <=> Acetyl-CoA + Enzyme N6-(dihydrolipoyl)lysine. Acetyl-CoA + Enzyme N6-(dihydrolipoyl)lysine <=> CoA + [Dihydrolipoyllysine-residue acetyltransferase] S-acetyldihydrolipoyllysine (R02569, EC 2.3.1.12). Catalysed by pyruvate dehydrogenase E2 component (dihydrolipoyllysine-residue acetyltransferase): AXG89_11305.
- Alternative to steps 1-3: Pyruvate => Acetyl-CoA. Pyruvate + CoA + NAD+ <=> Acetyl-CoA + CO2 + NADH + H+ (R00209, EC 1.2.1.104). Catalysed by pyruvate dehydrogenase E1 component: aceE, AXG89_14685; dihydrolipoyl dehydrogenase: AXG89_11310, AXG89_14830, AXG89_17475; pyruvate dehydrogenase E2 component (dihydrolipoyllysine-residue acetyltransferase): AXG89_11305.
(4) Enzyme N6-(dihydrolipoyl)lysine <=> Enzyme N6-(lipoyl)lysine. Enzyme N6-(dihydrolipoyl)lysine + NAD+ <=> Enzyme N6-(lipoyl)lysine + NADH + H+ (R07618, EC 1.8.1.4). Catalysed by dihydrolipoyl dehydrogenase: AXG89_11310, AXG89_14830, AXG89_17475.

Reaction sequence 3 (genes listed for only part of it)
(1) alpha-D-Glucose => alpha-D-Glucose 6-phosphate. ATP + alpha-D-Glucose <=> ADP + alpha-D-Glucose 6-phosphate (R01786, EC 2.7.1.2). Catalysed by glucokinase: AXG89_10380. Alternatively: Polyphosphate + alpha-D-Glucose <=> Polyphosphate + alpha-D-Glucose 6-phosphate (R02189, EC 2.7.1.63). Catalysed by polyphosphate glucokinase: AXG89_17535.
(2) alpha-D-Glucose 6-phosphate <=> D-Fructose 6-phosphate (R13199, EC 5.3.1.9). Catalysed by glucose-6-phosphate isomerase: AXG89_13105; glucose-6-phosphate isomerase, archaeal: AXG89_13670.
(3) D-Fructose 6-phosphate => D-Fructose 1,6-bisphosphate. Reaction R00756 or R05805. No gene is listed for this step.
(4) D-Fructose 1,6-bisphosphate <=> Glycerone phosphate + D-Glyceraldehyde 3-phosphate. Reaction R01068 (AXG89_34985, AXG89_08970), as in step 7 of reaction sequence 1.
(5) Glycerone phosphate <=> D-Glyceraldehyde 3-phosphate. Reaction R01015 (AXG89_00310), as in step 6 of reaction sequence 1.
(6) D-Glyceraldehyde 3-phosphate <=> 3-Phospho-D-glyceroyl phosphate. Reaction R01061 (gapA), as in step 5 of reaction sequence 1.
(7) 3-Phospho-D-glyceroyl phosphate <=> 3-Phospho-D-glycerate. Reaction R01512 (AXG89_08960), as in step 4 of reaction sequence 1.
(8) 3-Phospho-D-glycerate <=> 2-Phospho-D-glycerate. Reaction R01518 (gpmA, AXG89_08075), as in step 3 of reaction sequence 1.
(9) 2-Phospho-D-glycerate <=> Phosphoenolpyruvate. Reaction R00658 (eno), as in step 2 of reaction sequence 1.
(10) Phosphoenolpyruvate => Pyruvate. ATP + Pyruvate <=> ADP + Phosphoenolpyruvate (R00200, EC 2.7.1.40). Catalysed by pyruvate kinase: AXG89_08965.

Further reactions
- alpha-D-Glucose <=> beta-D-Glucose (R01602, EC 5.1.3.3). Catalysed by aldose 1-epimerase: AXG89_01220, AXG89_03110, AXG89_04670, AXG89_16730.
- beta-D-Glucose => beta-D-Glucose 6-phosphate. ATP + beta-D-Glucose <=> ADP + beta-D-Glucose 6-phosphate (R01600, EC 2.7.1.2). Catalysed by glucokinase: AXG89_10380.
- beta-D-Glucose => beta-D-Glucose 6-phosphate. Polyphosphate + beta-D-Glucose <=> Polyphosphate + beta-D-Glucose 6-phosphate (R02187, EC 2.7.1.63). Catalysed by polyphosphate glucokinase: AXG89_17535.
- alpha-D-Glucose 6-phosphate <=> beta-D-Glucose 6-phosphate (R02739, EC 5.3.1.9). Catalysed by glucose-6-phosphate isomerase: AXG89_13105; glucose-6-phosphate isomerase, archaeal: AXG89_13670.
- alpha-D-Glucose 6-phosphate <=> beta-D-Fructose 6-phosphate (R02740, EC 5.3.1.9). Catalysed by glucose-6-phosphate isomerase: AXG89_13105; glucose-6-phosphate isomerase, archaeal: AXG89_13670.
- Pyruvate <=> Phosphoenolpyruvate. ATP + Pyruvate + H2O <=> AMP + Phosphoenolpyruvate + Orthophosphate (R00199, EC 2.7.9.2). Catalysed by pyruvate, water dikinase: AXG89_12040.
- Acetate => Acetyl-CoA. ATP + Acetate + CoA <=> AMP + Diphosphate + Acetyl-CoA (R00235, EC 6.2.1.1). Catalysed by acetyl-CoA synthetase: AXG89_05490, AXG89_15415, AXG89_19185.
- Acetaldehyde <=> Acetate. Acetaldehyde + NAD+ + H2O <=> Acetate + NADH + H+ (R00710, EC 1.2.1.3). Catalysed by aldehyde dehydrogenase (NAD+): AXG89_01675, AXG89_07540, AXG89_17665, AXG89_35590, AXG89_39525, AXG89_39610.
- Acetaldehyde <=> Acetate. Acetaldehyde + NADP+ + H2O <=> Acetate + NADPH + H+ (R00711, EC 1.2.1.-). Catalysed by aldehyde dehydrogenase: AXG89_34570.
- Ethanol <=> Acetaldehyde. Ethanol + NADP+ <=> Acetaldehyde + NADPH + H+ (R00746, EC 1.1.1.2). Catalysed by alcohol dehydrogenase (NADP+): AXG89_01260, AXG89_36705.
- Ethanol <=> Acetaldehyde. Ethanol + NAD+ <=> Acetaldehyde + NADH + H+ (R00754, EC 1.1.1.1). Catalysed by S-(hydroxymethyl)glutathione dehydrogenase / alcohol dehydrogenase: AXG89_09075, AXG89_39275.
- D-Glucose 1-phosphate <=> alpha-D-Glucose 6-phosphate (R00959, EC 5.4.2.2). Catalysed by phosphomannomutase / phosphoglucomutase: AXG89_01800.
- Ethanol => Acetaldehyde. Ethanol + Ubiquinone <=> Acetaldehyde + Ubiquinol (R09479, EC 1.1.5.5). Catalysed by alcohol dehydrogenase (quinone), cytochrome c subunit: AXG89_15585.

Compounds on the reference map, across all species
Pyruvate; Acetyl-CoA; D-Glucose; Acetate; Oxaloacetate; Thiamin diphosphate; Phosphoenolpyruvate; Acetaldehyde; D-Fructose 6-phosphate; D-Glucose 1-phosphate; Glycerone phosphate; D-Glyceraldehyde 3-phosphate; (S)-Lactate; 3-Phospho-D-glycerate; beta-D-Glucose; 3-Phospho-D-glyceroyl phosphate; alpha-D-Glucose; D-Fructose 1,6-bisphosphate; Ethanol; 2-Phospho-D-glycerate; alpha-D-Glucose 6-phosphate; 2,3-Bisphospho-D-glycerate; beta-D-Glucose 6-phosphate; Salicin; 2-(alpha-Hydroxyethyl)thiamine diphosphate; Arbutin; Arbutin 6-phosphate; Salicin 6-phosphate; Enzyme N6-(lipoyl)lysine; Enzyme N6-(dihydrolipoyl)lysine; [Dihydrolipoyllysine-residue acetyltransferase] S-acetyldihydrolipoyllysine

The pathway described above: Glycolysis / Gluconeogenesis - Burkholderia sp. PAMC 26561
KEGG pathway bum00010
Class: Metabolism > Carbohydrate metabolism

Glycolysis is the process of converting glucose into pyruvate and generating small amounts of ATP (energy) and NADH (reducing power). It is a central pathway that produces important precursor metabolites: six-carbon compounds of glucose-6P and fructose-6P and three-carbon compounds of glycerone-P, glyceraldehyde-3P, glycerate-3P, phosphoenolpyruvate, and pyruvate. Acetyl-CoA, another important precursor metabolite, is produced by oxidative decarboxylation of pyruvate. When the enzyme genes of this pathway are examined in completely sequenced genomes, the reaction steps of three-carbon compounds from glycerone-P to pyruvate form a conserved core module, which is found in almost all organisms and which sometimes contains operon structures in bacterial genomes. Gluconeogenesis is a synthesis pathway of glucose from noncarbohydrate precursors. It is essentially a reversal of glycolysis with minor variations of alternative paths.

Modules complete in this genome
- Glycolysis, core module involving three-carbon compounds (M00002)
- Gluconeogenesis, oxaloacetate => fructose-6P (M00003)
- Pyruvate oxidation, pyruvate => acetyl-CoA (M00307)

Related pathways
- Citrate cycle (TCA cycle); Pentose phosphate pathway; Starch and sucrose metabolism; Pyruvate metabolism; Propanoate metabolism; Carbon fixation by Calvin cycle
